Energy Metabolism in an organism or community that the file does not name
Subsystem of SRR9219989.asm1 (Gibbons-Lab/2021_microbiome_course_data), a genome-scale metabolic model of an organism or community that the file does not name. It holds 7 reactions and 15 genes.
The model file names no subsystems; reactions are grouped by the subsystem or pathway that their identifiers have in BiGG, VMH, KEGG or MetaCyc, so a group may be only a fragment of its pathway.

1. Cytochrome-c oxidase (2 protons translocated) periplasm (CYOO2pp), EC 1.9.3.1
   2 Ferrocytochrome C [cytosol] + 4 H+ [cytosol] + 0.5 O2 [cytosol] → 2 Ferricytochrome c [cytosol] + H2O [cytosol] + 2 H+ [periplasm]
   Genes: k141_45_61 and k141_45_62

2. Cytochrome b Cytochrome c electron transfer (CYTBCYTC)
   Ferricytochrome c + Ferrocytochrome c C42H53FeN8O6S2 ⇌ Ferricytochrome b + Ferrocytochrome C  (cytosol)
   Genes: k141_185_22

3. Cytochrome b Menaquinone oxidoreductase (CYTBMQOR2pp)
   2 Ferricytochrome b [cytosol] + Menaquinol 8 [cytosol] → 2 Ferrocytochrome c C42H53FeN8O6S2 [cytosol] + 2 H+ [periplasm] + Menaquinone 8 [cytosol]
   Genes: k141_192_52

4. Menaquinone:FAD oxidoreductase (FADMQOR)
   FADH2 + Menaquinone 8 → FAD + Menaquinol 8  (cytosol)
   Genes: k141_192_80 or k141_192_81 or k141_4_95

5. Menaquinone cytochrome oxidoreductase (periplasmic) 3 proton translocated / 2e- (CYTMQOR3pp)
   2 Ferricytochrome c [cytosol] + H+ [cytosol] + Menaquinol 8 [cytosol] → 2 Ferrocytochrome C [cytosol] + 3 H+ [periplasm] + Menaquinone 8 [cytosol]
   Genes: k141_66_25

6. Formate Dehydrogenase (menaquinone-8) (periplasm) 2 protons (FDH5r2pp), EC 1.2.2.1
   Formate [periplasm] + 3 H+ [cytosol] + Menaquinone 8 [cytosol] → CO2 [periplasm] + 2 H+ [periplasm] + Menaquinol 8 [cytosol]
   Genes: k141_57_63 and k141_57_64

7. Hydrogenase (menaquinone8: 2 protons) (HYD2)
   Hydrogen [cytosol] + 2 H+ [cytosol] + Menaquinone 8 [cytosol] → 2 H+ [extracellular space] + Menaquinol 8 [cytosol]
   Genes: k141_30_70 and k141_36_23 and k141_75_14 and k141_75_15 and k141_98_27